Gut microbiome atlas model msp_0153: Nitrotoluene degradation
Organism: Erysipelatoclostridium ramosum (metagenomic species pangenome msp_0153)
3 reactions.
The model file names no subsystems; reactions are grouped by the subsystem or pathway that their identifiers have in BiGG, VMH, KEGG or MetaCyc, so a group may be only a fragment of its pathway.

1. rxn07804, EC 1.-.-.-
   2 NADPH + 2 H+ + Trinitrotoluene → H2O + 2 NADP + 4-Hydroxylamino-2,6-dinitrotoluene  (cytosol)

2. rxn07807, EC 1.-.-.-
   2 NADH + 2 H+ + Trinitrotoluene → H2O + 2 NAD + 4-Hydroxylamino-2,6-dinitrotoluene  (cytosol)

3. rxn07832, EC 1.-.-.-
   2 NADH + 2 H+ + Trinitrotoluene ⇌ H2O + 2 NAD + 2-Hydroxylamino-4,6-dinitrotoluene  (cytosol)